N-Glycan Degradation in an organism or community that the file does not name
Subsystem of skm_prot (Jeanne-Got/conquests), a genome-scale metabolic model of an organism or community that the file does not name. It holds 11 reactions and 10 genes.
The model file names no subsystems; reactions are grouped by the subsystem or pathway that their identifiers have in BiGG, VMH, KEGG or MetaCyc, so a group may be only a fragment of its pathway.

reaction | equation | compartment | EC | gene rule | PMID
FUCASEly: alpha-fucosidase, lysosomal | water + PA6 -> L-fucose + de-Fuc form of PA6 | lysosome | - | HGNC:4006 | -
GASNASEly: glycosylasparaginase, lysosomal | water + de-Fuc form of PA6 -> protein-linked asparagine residue (N-glycosylation site) + de-Fuc form of PA6 (w/o peptide linkage) | lysosome | - | HGNC:318 | -
ENGASEly: endo-beta-N-acetylglucosaminidase, lysosomal | water + de-Fuc form of PA6 (w/o peptide linkage) -> aldehydo-N-acetyl-D-glucosamine + de-Fuc, reducing GlcNAc removed form of PA6 (w/o peptide linkage) | lysosome | - | - | -
SIAASEly: sialidase, lysosomal | 2 water + de-Fuc, reducing GlcNAc removed form of PA6 (w/o peptide linkage) -> 2 N-acetylneuraminate + de-Fuc, reducing GlcNAc removed, de-Sia form of PA6 (w/o peptide linkage) | lysosome | - | HGNC:4122 and HGNC:4298 and HGNC:7758 and HGNC:9251 | -
GALASE1ly: beta-galactosidase, lysosomal | 2 water + de-Fuc, reducing GlcNAc removed, de-Sia form of PA6 (w/o peptide linkage) -> 2 D-galactose + de-Fuc, reducing GlcNAc removed, de-Sia, de-Gal form of PA6 (w/o peptide linkage) | lysosome | - | (HGNC:4122 and HGNC:4298 and HGNC:7758 and HGNC:9251) or (HGNC:4298 and HGNC:9251) | -
AHEXASEly: beta-N-acetylhexosaminidase, lysosomal | 2 water + de-Fuc, reducing GlcNAc removed, de-Sia, de-Gal form of PA6 (w/o peptide linkage) -> 2 aldehydo-N-acetyl-D-glucosamine + (alpha-D-mannosyl)2-beta-D-mannosyl-N-acetylglucosamine | lysosome | - | (HGNC:4878 and HGNC:4879) or HGNC:4878 or HGNC:4879 | -
A_MANASEly: alpha-mannosidase, lysosomal | 2 water + (alpha-D-mannosyl)2-beta-D-mannosyl-N-acetylglucosamine -> 2 D-mannose + beta-1,4-mannose-N-acetylglucosamine | lysosome | - | HGNC:6826 | -
B_MANNASEly: beta-mannosidase, lysosomal | water + beta-1,4-mannose-N-acetylglucosamine -> aldehydo-N-acetyl-D-glucosamine + D-mannose | lysosome | - | HGNC:6831 | -
GASNASE2ly: glycosylasparaginase, lysosomal | water + N-Acetyl-beta-D-glucosaminyl-1,2-alpha-D-mannosyl-1,3-(N-acetyl-beta-D-glucosaminyl-1,2-alpha-D-mannosyl-1,6)-(N-acetyl-beta-D-glucosaminyl-1,4)-beta-D-mannosyl-1,4-N-acetyl-beta-D-glucosaminyl-R -> protein-linked asparagine residue (N-glycosylation site) + n2m2nmasn (w/o peptide linkage) | lysosome | - | HGNC:318 | -
ENGASE2ly: endo-beta-N-acetylglucosaminidase, lysosomal | water + n2m2nmasn (w/o peptide linkage) -> aldehydo-N-acetyl-D-glucosamine + reducing GlcNAc removed form of n2m2nmasn (w/o peptide) | lysosome | - | - | -
AHEXASE2ly: beta-N-acetylhexosaminidase, lysosomal | 3 water + reducing GlcNAc removed form of n2m2nmasn (w/o peptide) -> 3 aldehydo-N-acetyl-D-glucosamine + (alpha-D-mannosyl)2-beta-D-mannosyl-N-acetylglucosamine | lysosome | - | (HGNC:4878 and HGNC:4879) or HGNC:4878 or HGNC:4879 | -

Genes: HGNC:6826, HGNC:4878, HGNC:4879, HGNC:6831, HGNC:4006, HGNC:4122, HGNC:4298, HGNC:7758, HGNC:9251, HGNC:318